# Cardiolipin Biosynthesis CL(a-13:0/14:0/i-14:0/17:0) (SMP0309500)

Organism: Mus musculus
Category: Metabolite Pathway / Metabolic

## Summary
Cardiolipin (CL) is an important component of the inner mitochondrial membrane where it constitutes about 20% of the total lipid composition. It is essential for the optimal function of numerous enzymes that are involved in mitochondrial energy metabolism (Wikipedia). Cardiolipin biosynthesis occurs mainly in the mitochondria, but there also exists an alternative synthesis route for CDP-diacylglycerol that takes place in the endoplasmic reticulum. This second route may supplement this pathway. All membrane-localized enzymes are coloured dark green in the image. First, dihydroxyacetone phosphate (or glycerone phosphate) from glycolysis is used by the cytosolic enzyme glycerol-3-phosphate dehydrogenase [NAD(+)] to synthesize sn-glycerol 3-phosphate. Second, the mitochondrial outer membrane enzyme glycerol-3-phosphate acyltransferase esterifies an acyl-group to the sn-1 position of sn-glycerol 3-phosphate to form 1-acyl-sn-glycerol 3-phosphate (lysophosphatidic acid or LPA). Third, the enzyme 1-acyl-sn-glycerol-3-phosphate acyltransferase converts LPA into phosphatidic acid (PA or 1,2-diacyl-sn-glycerol 3-phosphate) by esterifying an acyl-group to the sn-2 position of the glycerol backbone. PA is then transferred to the inner mitochondrial membrane to continue cardiolipin synthesis. Fourth, magnesium-dependent phosphatidate cytidylyltransferase catalyzes the conversion of PA into CDP-diacylglycerol. Fifth, CDP-diacylglycerol--glycerol-3-phosphate 3-phosphatidyltransferase synthesizes phosphatidylglycerophosphate (PGP). Sixth, phosphatidylglycerophosphatase and protein-tyrosine phosphatase dephosphorylates PGP to form phosphatidylglycerol (PG). Last, cardiolipin synthase catalyzes the synthesis of cardiolipin by transferring a phosphatidyl group from a second CDP-diacylglycerol to PG. It requires a divalent metal cation cofactor.

## References
PMID 3027100, PMID 3755721, PMID 3015943, PMID 1721057, PMID 16682971, PMID 16141072